A KEGG organism pathway
Organism: Tolypothrix sp. PCC 7712 (Prokaryotes > Bacteria > Cyanobacteriota > Tolypothrix)
Derived from the reference map by orthology, which does not show that the pathway is active here.

Reaction sequence 1 (genes listed for only part of it):
Step 1: L-Methionine => S-Adenosyl-L-methionine. Orthophosphate + Diphosphate + S-Adenosyl-L-methionine <=> ATP + L-Methionine + H2O (R00177, EC 2.5.1.6). Catalysed by S-adenosylmethionine synthetase: HGR01_01525.
Step 2: S-Adenosyl-L-methionine => S-Adenosylmethioninamine. S-Adenosyl-L-methionine + H+ <=> S-Adenosylmethioninamine + CO2 (R00178, EC 4.1.1.50). Catalysed by S-adenosylmethionine decarboxylase: HGR01_02835.
Step 3: S-Adenosylmethioninamine => 5'-Methylthioadenosine. S-Adenosylmethioninamine + Putrescine <=> 5'-Methylthioadenosine + Spermidine (R01920, EC 2.5.1.16). Catalysed by spermidine synthase: HGR01_02820.
Step 4: 5'-Methylthioadenosine => 5-Methylthio-D-ribose. Reaction R01401. No gene is listed for this step.
Step 5: 5-Methylthio-D-ribose => S-Methyl-5-thio-D-ribose 1-phosphate. Reaction R04143. No gene is listed for this step.
Alternative to steps 4-5: 5'-Methylthioadenosine => S-Methyl-5-thio-D-ribose 1-phosphate. 5'-Methylthioadenosine + Orthophosphate <=> Adenine + S-Methyl-5-thio-D-ribose 1-phosphate (R01402, EC 2.4.2.28). Catalysed by 5'-methylthioadenosine phosphorylase: HGR01_04945; purine-nucleoside/S-methyl-5'-thioadenosine phosphorylase / adenosine deaminase: pgeF (HGR01_34505).
Step 6: S-Methyl-5-thio-D-ribose 1-phosphate <=> S-Methyl-5-thio-D-ribulose 1-phosphate (R04420, EC 5.3.1.23). Catalysed by methylthioribose-1-phosphate isomerase: mtnA (HGR01_01495).
Step 7: S-Methyl-5-thio-D-ribulose 1-phosphate => 2,3-Diketo-5-methylthiopentyl-1-phosphate. S-Methyl-5-thio-D-ribulose 1-phosphate <=> 2,3-Diketo-5-methylthiopentyl-1-phosphate + H2O (R07392, EC 4.2.1.109). Catalysed by methylthioribulose-1-phosphate dehydratase: mtnB (HGR01_12885).
Step 8: 2,3-Diketo-5-methylthiopentyl-1-phosphate => 2-Hydroxy-3-keto-5-methylthiopentenyl-1-phosphate. Reaction R07393. No gene is listed for this step.
Step 9: 2-Hydroxy-3-keto-5-methylthiopentenyl-1-phosphate => 1,2-Dihydroxy-5-(methylthio)pent-1-en-3-one. 2-Hydroxy-3-keto-5-methylthiopentenyl-1-phosphate + H2O <=> 1,2-Dihydroxy-5-(methylthio)pent-1-en-3-one + Orthophosphate (R07394, EC 3.1.3.87). Catalysed by 2-hydroxy-3-keto-5-methylthiopentenyl-1-phosphate phosphatase: HGR01_12880.
Step 10: 1,2-Dihydroxy-5-(methylthio)pent-1-en-3-one => 4-Methylthio-2-oxobutanoic acid. 1,2-Dihydroxy-5-(methylthio)pent-1-en-3-one + Oxygen <=> 4-Methylthio-2-oxobutanoic acid + Formate (R07364, EC 1.13.11.54). Catalysed by 1,2-dihydroxy-3-keto-5-methylthiopentene dioxygenase: HGR01_11125, HGR01_12875.
Step 11: 4-Methylthio-2-oxobutanoic acid => L-Methionine. Reaction R07396 or R12507. No gene is listed for this step.

Reaction sequence 2 (genes listed for only part of it):
Step 1: L-Aspartate => 4-Phospho-L-aspartate. ATP + L-Aspartate <=> ADP + 4-Phospho-L-aspartate (R00480, EC 2.7.2.4). Catalysed by aspartate kinase: HGR01_10660.
Step 2: 4-Phospho-L-aspartate => L-Aspartate 4-semialdehyde. L-Aspartate 4-semialdehyde + Orthophosphate + NADP+ <=> 4-Phospho-L-aspartate + NADPH + H+ (R02291, EC 1.2.1.11). Catalysed by aspartate-semialdehyde dehydrogenase: HGR01_27110.
Step 3: L-Aspartate 4-semialdehyde <=> L-Homoserine. L-Homoserine + NAD+ <=> L-Aspartate 4-semialdehyde + NADH + H+ (R01773, EC 1.1.1.3). Catalysed by homoserine dehydrogenase: HGR01_01505. Alternatively: L-Homoserine + NADP+ <=> L-Aspartate 4-semialdehyde + NADPH + H+ (R01775, EC 1.1.1.3). Catalysed by homoserine dehydrogenase: HGR01_01505.
Step 4: L-Homoserine <=> O-Succinyl-L-homoserine. Succinyl-CoA + L-Homoserine <=> CoA + O-Succinyl-L-homoserine (R01777, EC 2.3.1.46). Catalysed by homoserine O-acetyltransferase/O-succinyltransferase: metX (HGR01_28075).
Step 5: O-Succinyl-L-homoserine => L-Cystathionine. Reaction R03260. No gene is listed for this step.
Step 6: From the product of step 3: L-Homoserine => O-Phospho-L-homoserine. ATP + L-Homoserine <=> ADP + O-Phospho-L-homoserine (R01771, EC 2.7.1.39). Catalysed by homoserine kinase: HGR01_19500.
Step 7: O-Phospho-L-homoserine => L-Cystathionine. Reaction R13363. No gene is listed for this step.
Step 8: L-Cystathionine => L-Homocysteine. Reaction R01286. No gene is listed for this step.
Step 9: L-Homocysteine => L-Methionine. 5-Methyltetrahydrofolate + L-Homocysteine <=> Tetrahydrofolate + L-Methionine (R00946, EC 2.1.1.13). Catalysed by 5-methyltetrahydrofolate--homocysteine methyltransferase: metH (HGR01_35610).

Reaction sequence 3 (genes listed for only part of it):
Step 1: L-Methionine => S-Adenosyl-L-methionine. Reaction R00177 (HGR01_01525), as in step 1 of reaction sequence 1.
Step 2: S-Adenosyl-L-methionine => S-Adenosyl-L-homocysteine. S-Adenosyl-L-methionine + DNA cytosine <=> S-Adenosyl-L-homocysteine + 5-Methylcytosine in DNA (R04858, EC 2.1.1.37). Catalysed by DNA (cytosine-5)-methyltransferase 1: HGR01_03440, HGR01_04205, HGR01_14375, HGR01_22725, HGR01_27125, HGR01_40180.
Step 3: S-Adenosyl-L-homocysteine => L-Homocysteine. S-Adenosyl-L-homocysteine + H2O <=> Adenosine + L-Homocysteine (R00192, EC 3.13.2.1). Catalysed by adenosylhomocysteinase: HGR01_18360.
Step 4: L-Serine + L-Homocysteine => L-Cystathionine. Reaction R01290. No gene is listed for this step.

Further reactions:
L-Serine <=> O-Acetyl-L-serine. L-Serine + Acetyl-CoA <=> O-Acetyl-L-serine + CoA (R00586, EC 2.3.1.30). Catalysed by serine O-acetyltransferase: cysE (HGR01_23775), cysE (HGR01_26070), cysE (HGR01_34080).
Methanethiol => L-Methionine. O-Acetyl-L-homoserine + Methanethiol <=> L-Methionine + Acetate (R00651, EC 2.5.1.49). Catalysed by O-acetylhomoserine (thiol)-lyase: HGR01_28080.
4-Methylthio-2-oxobutanoic acid => L-Methionine. L-Methionine + H2O + Oxygen <=> 4-Methylthio-2-oxobutanoic acid + Ammonia + Hydrogen peroxide (R00648, EC 1.4.3.2). Catalysed by L-amino-acid oxidase: HGR01_19995.
1,2-Dihydroxy-5-(methylthio)pent-1-en-3-one => 3-(Methylthio)propanoate. 1,2-Dihydroxy-5-(methylthio)pent-1-en-3-one + Oxygen <=> 3-(Methylthio)propanoate + Formate + CO (R07363, EC 1.13.11.53). Catalysed by 1,2-dihydroxy-3-keto-5-methylthiopentene dioxygenase: HGR01_11125, HGR01_12875.
L-Aspartate 4-semialdehyde => L-Homocysteine. Hydrogen sulfide + L-Aspartate 4-semialdehyde + 2 Reduced ferredoxin + 2 H+ <=> L-Homocysteine + H2O + 2 Oxidized ferredoxin (R12505, EC 2.8.1.16). Catalysed by L-aspartate semialdehyde sulfurtransferase: HGR01_24490; L-aspartate semialdehyde sulfurtransferase ferredoxin: HGR01_03465.
L-Homoserine => O-Acetyl-L-homoserine. Acetyl-CoA + L-Homoserine <=> CoA + O-Acetyl-L-homoserine (R01776, EC 2.3.1.31). Catalysed by homoserine O-acetyltransferase/O-succinyltransferase: metX.
O-Acetyl-L-homoserine => L-Homocysteine. O-Acetyl-L-homoserine + Hydrogen sulfide <=> L-Homocysteine + Acetate (R01287, EC 2.5.1.49). Catalysed by O-acetylhomoserine (thiol)-lyase: HGR01_28080.
O-Acetyl-L-homoserine => L-Homocysteine. O-Acetyl-L-homoserine + Thiosulfate + Thioredoxin + H+ <=> L-Homocysteine + Sulfite + Thioredoxin disulfide + Acetate (R02026). Catalysed by O-acetylhomoserine (thiol)-lyase: HGR01_28080.
gamma-L-Glutamyl-L-2-aminobutyrate => Ophthalmate. ATP + gamma-L-Glutamyl-L-2-aminobutyrate + Glycine <=> ADP + Orthophosphate + Ophthalmate (R10994, EC 6.3.2.3). Catalysed by glutathione synthase: gshB (HGR01_09925).
3-Sulfino-L-alanine => 3-Sulfinylpyruvate. 3-Sulfino-L-alanine + 2-Oxoglutarate <=> 3-Sulfinylpyruvate + L-Glutamate (R02619, EC 2.6.1.1). Catalysed by aspartate aminotransferase: HGR01_17755.
Mercaptopyruvate => Pyruvate. Mercaptopyruvate + Thioredoxin <=> Hydrogen sulfide + Pyruvate + Thioredoxin disulfide (R03105, EC 2.8.1.2). Catalysed by thiosulfate/3-mercaptopyruvate sulfurtransferase: HGR01_24945, HGR01_26670, HGR01_31910.
L-Cysteine <=> Mercaptopyruvate. L-Cysteine + 2-Oxoglutarate <=> Mercaptopyruvate + Glutamate (R00896, EC 2.6.1.1). Catalysed by aspartate aminotransferase: HGR01_17755.
L-Cysteate <=> 3-Sulfopyruvate. L-Cysteate + 2-Oxoglutarate <=> 3-Sulfopyruvate + L-Glutamate (R02433, EC 2.6.1.1). Catalysed by aspartate aminotransferase: HGR01_17755.
O-Phospho-L-serine <=> 3-Phosphonooxypyruvate. O-Phospho-L-serine + 2-Oxoglutarate <=> 3-Phosphonooxypyruvate + L-Glutamate (R04173, EC 2.6.1.52). Catalysed by phosphoserine aminotransferase: HGR01_33325.
3-Phosphonooxypyruvate <=> 3-Phospho-D-glycerate. 3-Phospho-D-glycerate + NAD+ <=> 3-Phosphonooxypyruvate + NADH + H+ (R01513, EC 1.1.1.95). Catalysed by D-3-phosphoglycerate dehydrogenase / 2-oxoglutarate reductase: HGR01_11065.
(2R)-3-Sulfolactate <=> 3-Sulfopyruvate. (2R)-3-Sulfolactate + NAD+ <=> 3-Sulfopyruvate + NADH + H+ (R07136, EC 1.1.1.37). Catalysed by malate dehydrogenase: mdh (HGR01_34010).

Other genes on the map:
HGR01_16245: cysteine synthase
cysK (HGR01_22900): (GenBank) cysteine synthase
cysK (HGR01_23785): (GenBank) cysteine synthase
cysK (HGR01_33455): (GenBank) cysteine synthase

This pathway is Cysteine and methionine metabolism - Tolypothrix sp. PCC 7712.
KEGG pathway toz00270
Class: Metabolism > Amino acid metabolism

Cysteine and methionine are sulfur-containing amino acids. Cysteine is synthesized from serine through different pathways in different organism groups. In bacteria and plants, cysteine is converted from serine (via acetylserine) by transfer of hydrogen sulfide. In animals, methionine-derived homocysteine is used as sulfur source and its condensation product with serine (cystathionine) is converted to cysteine. Cysteine is metabolized to pyruvate in multiple routes. Methionine is an essential amino acid, which animals cannot synthesize. In bacteria and plants, methionine is synthesized from aspartate. S-Adenosylmethionine (SAM), synthesized from methionine and ATP, is a methyl group donor in many important transfer reactions including DNA methylation for regulation of gene expression. SAM may also be used to regenerate methionine in the methionine salvage pathway.

Modules complete in this genome:
Cysteine biosynthesis, serine => cysteine (M00021)
